One subsystem of 1386968.3 (emmamglass/Bacterial_Pathogens_GENRE_Database), a genome-scale metabolic model of Francisella tularensis subsp. novicida PA10-7858: 11 reactions and 10 genes.
The model file names no subsystems; reactions are grouped by the subsystem or pathway that their identifiers have in BiGG, VMH, KEGG or MetaCyc, so a group may be only a fragment of its pathway.
Gene identifiers with a prefix, such as ftn:FTN_1483, appear to be sequence matches in KEGG and can belong to other species.

1. 1-Deoxy-D-xylulose-5-phosphate isomeroreductase, EC 1.1.1.267
   NADP + 2-C-methyl-D-erythritol4-phosphate ⇌ NADPH + H+ + 1-deoxy-D-xylulose5-phosphate  (cytosol)
   Genes: ftn:FTN_1483

2. 2-C-methyl-D-erythritol 2,4-cyclodiphosphate synthase, EC 4.6.1.12
   2-C-methyl-D-erythritol2-4-cyclodiphosphate + CMP → 2-phospho-4--cytidine5-diphospho-2-C-methyl-D-erythritol  (cytosol)
   Genes: ftn:FTN_1110

3. Cdp-Me Kinase, EC 2.7.1.148
   ATP + 4--cytidine5-diphospho-2-C-methyl-D-erythritol ⇌ ADP + H+ + 2-phospho-4--cytidine5-diphospho-2-C-methyl-D-erythritol  (cytosol)
   Genes: ftd:AS84_568

4. CAAX protease, EC 3.4.22.-, 3.4.24.84
   S-Farnesyl protein + H2O ⇌ Protein C-terminal S-farnesyl-L-cysteine + Peptide  (cytosol)
   Genes: mvu:Metvu_0042

5. (E)-4-hydroxy-3-methylbut-2-en-1-yl-diphosphate:oxidized ferredoxin, EC 1.17.7.1
   2 H+ + 2-C-methyl-D-erythritol2-4-cyclodiphosphate + 2 Reducedferredoxin ⇌ H2O + 1-Hydroxy-2-methyl-2-butenyl 4-diphosphate + 2 Oxidizedferredoxin  (cytosol)
   Genes: ftd:AS84_1446

6. (E)-4-hydroxy-3-methylbut-2-en-1-yl diphosphate reductase, EC 1.17.1.2
   1-Hydroxy-2-methyl-2-butenyl 4-diphosphate + NADH + H+ → DMAPP + H2O + NAD  (cytosol)
   Genes: sth:STH1670 or fcf:FNFX1_0354

7. (2E,6E)-farnesyl diphosphate synthetase, EC 2.5.1.1
   Isopentenyldiphosphate + DMAPP → PPi + H+ + Geranyldiphosphate  (cytosol)
   Genes: ftn:FTN_1470

8. (2E,6E)-farnesyl diphosphate synthase, EC 2.5.1.10
   Geranyldiphosphate + Isopentenyldiphosphate → PPi + H+ + Farnesyldiphosphate  (cytosol)
   Genes: ftn:FTN_1470

9. (2E,6E)-Farnesyl-Diphosphate:Isopentenyl-Diphosphate Farnesyltranstransferase (Adding 5 Isopentenyl Units), EC 2.5.1.90
   5 Isopentenyldiphosphate + Farnesyldiphosphate → 5 PPi + 5 H+ + Farnesylfarnesylgeraniol  (cytosol)
   Genes: ftn:FTN_0922

10. (E)-4-hydroxy-3-methylbut-2-en-1-yl diphosphate reductase, EC 1.17.1.2
   NADPH + H+ + 1-Hydroxy-2-methyl-2-butenyl 4-diphosphate → H2O + NADP + Isopentenyldiphosphate  (cytosol)
   Genes: sth:STH1670 or fcf:FNFX1_0354

11. Di-Trans,Poly-Cis-Decaprenyl-Diphosphate:Isopentenyl-Diphosphate, EC 2.5.1.31
   trans,trans,cis-Geranylgeranyl diphosphate + 7 Isopentenyldiphosphate → Bactoprenyl diphosphate + 7 PPi + 7 H+  (cytosol)
   Genes: fcf:FNFX1_0235

Subsystem: Terpenoid backbone biosynthesis